Phenylobacterium-zucineum (paromita98/RECONSTRUCTION-OF-GENOME-SCALE-METABOLIC-MODEL): flavonoid di-C-glucosylation
Organism: Phenylobacterium zucineum
6 reactions and 9 genes.

- ATP + CoA + 4-Coumarate -> H+ + AMP + PPi + 4-Coumaroyl-CoA in the cytosol. 4-Coumarate:CoA ligase (AMP-forming) (EC 6.2.1.12), encoded by NC_011144_1_1290457_1292223 or NC_011144_1_2892896_2891127 or NC_011144_1_2937175_2938998 or NC_011144_1_604156_602423.
- ATP + CoA + Caffeate -> H+ + AMP + PPi + Caffeoyl-CoA in the cytosol. Caffeate:CoA ligase (AMP-forming) (EC 6.2.1.12), encoded by NC_011144_1_1290457_1292223 or NC_011144_1_2892896_2891127 or NC_011144_1_2937175_2938998 or NC_011144_1_604156_602423.
- ATP + CoA + Ferulate -> H+ + AMP + PPi + Feruloyl-CoA in the cytosol. Ferulate:CoA ligase (AMP-forming) (EC 6.2.1.12), encoded by NC_011144_1_1290457_1292223 or NC_011144_1_1326487_1327887 or NC_011144_1_1526219_1527736 or NC_011144_1_2136872_2138410 or NC_011144_1_2881995_2880433 or NC_011144_1_2892896_2891127 or NC_011144_1_2937175_2938998 or NC_011144_1_3738622_3737087 or NC_011144_1_604156_602423.
- ATP + CoA + Sinapate -> H+ + AMP + PPi + Sinapoyl-CoA in the cytosol. Sinapate:CoA ligase (AMP-forming) (EC 6.2.1.12), encoded by NC_011144_1_1290457_1292223 or NC_011144_1_2892896_2891127 or NC_011144_1_2937175_2938998 or NC_011144_1_604156_602423.
- ATP + CoA + (E)-Cinnamate -> H+ + AMP + PPi + Cinnamoyl-CoA in the cytosol. trans-Cinnamate:CoA ligase (AMP-forming) (EC 6.2.1.12), encoded by NC_011144_1_1290457_1292223 or NC_011144_1_2892896_2891127 or NC_011144_1_2937175_2938998 or NC_011144_1_604156_602423.
- ATP + CoA + 5-Hydroxyferulate -> AMP + PPi + 5-Hydroxyferuloyl-CoA in the cytosol. 4-coumarate:CoA ligase (AMP-forming) (EC 6.2.1.12), encoded by NC_011144_1_1290457_1292223 or NC_011144_1_2892896_2891127 or NC_011144_1_2937175_2938998 or NC_011144_1_604156_602423.

Genes: NC_011144_1_1290457_1292223, NC_011144_1_2892896_2891127, NC_011144_1_2937175_2938998, NC_011144_1_604156_602423, NC_011144_1_1326487_1327887, NC_011144_1_1526219_1527736, NC_011144_1_2136872_2138410, NC_011144_1_2881995_2880433, NC_011144_1_3738622_3737087